One subsystem of cerevisiaeMod2 (notblank/Sacaromises-B-and-C), a genome-scale metabolic model of Saccharomyces cerevisiae S288C: 94 reactions and 39 genes.
The model file names no subsystems; reactions are grouped by the subsystem or pathway that their identifiers have in BiGG, VMH, KEGG or MetaCyc, so a group may be only a fragment of its pathway.

1. Adenylate kinase, EC 2.7.4.3
   AMP + ATP <=> 2 ADP  (cytosol)
   Genes: ADK1

2. Adentylate kinase (GTP), EC 2.7.4.10, 2.7.4.4
   AMP + GTP <=> ADP + GDP  (cytosol)
   Genes: ADK1

3. Adentylate kinase (ITP)
   AMP + ITP <=> ADP + IDP  (cytosol)
   Genes: ADK1

4. Adentylate kinase  ITP   mitochondrial
   AMP + ITP <=> ADP + IDP  (mitochondria)
   Genes: ADK2

5. Adenylate cyclase, EC 4.6.1.1
   ATP => CAMP + Diphosphate  (cytosol)
   Genes: CYR1

6. 3',5'-cyclic-nucleotide phosphodiesterase, EC 3.1.4.17, 3.1.4.53
   CAMP + H2O => AMP + H+  (cytosol)
   Genes: PDE2 or PDE1

7. AMP nucleosidase, EC 3.2.2.4
   AMP + H2O => Adenine + Alpha-D-Ribose 5-phosphate  (cytosol)
   Genes: AMD1 or YBR284W or YJL070C

8. Adenine deaminase, EC 3.5.4.2
   Adenine + H2O + H+ => Hypoxanthine + Ammonium  (cytosol)
   Genes: AAH1

9. Hypoxanthine phosphoribosyltransferase (Hypoxanthine), EC 2.4.2.8
   Hypoxanthine + 5-Phospho-alpha-D-ribose 1-diphosphate => IMP + Diphosphate  (cytosol)
   Genes: HPT1

10. 5'-nucleotidase (IMP), EC 3.1.3.5, 3.1.3.99
   H2O + IMP => Inosine + Phosphate  (cytosol)
   Genes: ISN1

11. Insosine kinase, EC 2.7.1.73
   ATP + Inosine => ADP + H+ + IMP  (cytosol)

12. Purine-nucleoside phosphorylase (Inosine), EC 2.4.2.1, 2.4.2.15
   Inosine + Phosphate <=> Hypoxanthine + Alpha-D-Ribose 1-phosphate  (cytosol)
   Genes: PNP1

13. Purine-nucleoside phosphorylase (Deoxyinosine), EC 2.4.2.1, 2.4.2.4
   Deoxyinosine + Phosphate <=> 2-Deoxy-D-ribose 1-phosphate + Hypoxanthine  (cytosol)
   Genes: PNP1

14. Deoxyuridine phosphorylase, EC 2.4.2.1, 2.4.2.2, 2.4.2.3
   Deoxyuridine + Phosphate <=> 2-Deoxy-D-ribose 1-phosphate + Uracil  (cytosol)
   Genes: PNP1

15. Purine-nucleoside phosphorylase (Deoxyadenosine), EC 2.4.2.1
   Deoxyadenosine + Phosphate <=> 2-Deoxy-D-ribose 1-phosphate + Adenine  (cytosol)
   Genes: PNP1

16. Purine-nucleoside phosphorylase (Deoxyguanosine), EC 2.4.2.1, 2.4.2.4
   Deoxyguanosine + Phosphate <=> 2-Deoxy-D-ribose 1-phosphate + Guanine  (cytosol)
   Genes: PNP1

17. Thymidine phosphorylase, EC 2.4.2.2, 2.4.2.4
   Phosphate + Thymidine <=> 2-Deoxy-D-ribose 1-phosphate + Thymine  (cytosol)
   Genes: PNP1

18. Guanine deaminase, EC 3.5.4.3
   Guanine + H2O + H+ => Ammonium + Xanthine  (cytosol)
   Genes: GUD1

19. Purine-nucleoside phosphorylase (Xanthosine), EC 2.4.2.-, 2.4.2.1
   Phosphate + Xanthosine <=> Alpha-D-Ribose 1-phosphate + Xanthine  (cytosol)
   Genes: PNP1

20. Purine-nucleoside phosphorylase (Adenosine), EC 2.4.2.1
   Adenosine + Phosphate <=> Adenine + Alpha-D-Ribose 1-phosphate  (cytosol)
   Genes: PNP1

21. Adenine phosphoribosyltransferase, EC 2.4.2.7, 2.4.2.8
   Adenine + 5-Phospho-alpha-D-ribose 1-diphosphate => AMP + Diphosphate  (cytosol)
   Genes: APT1 or APT2

22. Purine-nucleoside phosphorylase (Guanosine), EC 2.4.2.1, 2.4.2.15
   Guanosine + Phosphate <=> Guanine + Alpha-D-Ribose 1-phosphate  (cytosol)
   Genes: PNP1

23. Guanine phosphoribosyltransferase, EC 2.4.2.22, 2.4.2.7, 2.4.2.8
   Guanine + 5-Phospho-alpha-D-ribose 1-diphosphate => GMP + Diphosphate  (cytosol)
   Genes: HPT1

24. Guanylate kinase (GMP:ATP), EC 2.7.4.8
   ATP + GMP <=> ADP + GDP  (cytosol)
   Genes: GUK1

25. 5'-nucleotidase (GMP), EC 3.1.3.5
   GMP + H2O => Guanosine + Phosphate  (cytosol)

26. Guanosine kinase, EC 2.7.1.73
   ATP + Guanosine => ADP + GMP + H+  (cytosol)

27. Pyrimidine-nucleoside phosphorylase (uracil), EC 2.4.2.2, 2.4.2.3
   Phosphate + Uridine <=> Alpha-D-Ribose 1-phosphate + Uracil  (cytosol)

28. Uracil phosphoribosyltransferase, EC 2.4.2.9
   5-Phospho-alpha-D-ribose 1-diphosphate + Uracil => Diphosphate + UMP  (cytosol)
   Genes: FUR1

29. 5'-nucleotidase (UMP), EC 3.1.3.5
   H2O + UMP => Phosphate + Uridine  (cytosol)
   Genes: SDT1

30. Uridine kinase  ATPUridine, EC 2.7.1.213, 2.7.1.48
   ATP + Uridine => ADP + H+ + UMP  (cytosol)
   Genes: URK1

31. UMP kinase, EC 2.7.4.14, 2.7.4.22, 2.7.4.4
   ATP + UMP <=> ADP + UDP  (cytosol)
   Genes: URA6

32. Uridine kinase (GTP:Uridine), EC 2.7.1.48
   GTP + Uridine => GDP + H+ + UMP  (cytosol)
   Genes: URK1

33. Xanthine phosphoribosyltransferase, EC 2.4.2.22, 2.4.2.8
   5-Phospho-alpha-D-ribose 1-diphosphate + Xanthine => Diphosphate + Xanthosine 5'-phosphate  (cytosol)
   Genes: XPT1

34. 5'-nucleotidase (XMP), EC 3.1.3.5
   H2O + Xanthosine 5'-phosphate => Phosphate + Xanthosine  (cytosol)

35. Ap4A hydrolase, EC 3.6.1.41
   P1,P4-Bis(5'-adenosyl) tetraphosphate + H2O <=> 2 ADP + 2 H+  (cytosol)
   Genes: HNT2

36. ATP diphosphohydrolase, EC 3.6.1.5
   ATP + 2 H2O => AMP + 2 H+ + 2 Phosphate  (cytosol)
   Genes: YND1

37. CMP nucleosidase, EC 3.2.2.10
   CMP + H2O => Cytosine + Alpha-D-Ribose 5-phosphate  (cytosol)

38. Cytosine deaminase, EC 3.5.4.1
   Cytosine + H2O + H+ => Ammonium + Uracil  (cytosol)
   Genes: FCY1

39. Cytidylate kinase (CMP), EC 2.7.4.14, 2.7.4.25
   ATP + CMP <=> ADP + CDP  (cytosol)

40. Nucleoside-diphosphate kinase (ATP:CDP), EC 2.7.4.6
   ATP + CDP <=> ADP + CTP  (cytosol)
   Genes: YNK1

41. Ribonucleoside triphosphate reductase  CTP, EC 1.17.4.2
   CTP + Reduced thioredoxin => DCTP + H2O + Oxidized thioredoxin  (cytosol)
   Genes: TRX2 or TRX1

42. DCTP deaminase, EC 3.5.4.13
   DCTP + H2O + H+ => DUTP + Ammonium  (cytosol)
   Genes: DCD1

43. DUTP diphosphatase, EC 3.6.1.-, 3.6.1.23, 3.6.1.9
   DUTP + H2O => DUMP + H+ + Diphosphate  (cytosol)
   Genes: DUT1

44. 5'-nucleotidase (dUMP), EC 3.1.3.5, 3.1.3.89
   DUMP + H2O => Deoxyuridine + Phosphate  (cytosol)

45. Deoxyuridine kinase (ATP:Deoxyuridine), EC 2.7.1.145, 2.7.1.21
   ATP + Deoxyuridine => ADP + DUMP + H+  (cytosol)

46. Thymidylate synthase, EC 2.1.1.45
   DUMP + 5,10-Methylenetetrahydrofolate => 7,8-Dihydrofolate + DTMP  (cytosol)
   Genes: CDC21

47. DTMP kinase, EC 2.7.4.12, 2.7.4.13, 2.7.4.9
   ATP + DTMP <=> ADP + DTDP  (cytosol)
   Genes: CDC8

48. Nucleoside-diphosphate kinase (ATP:dTDP), EC 2.7.4.6
   ATP + DTDP <=> ADP + DTTP  (cytosol)
   Genes: YNK1

49. 5'-nucleotidase (dTMP), EC 3.1.3.35, 3.1.3.5, 3.1.3.89
   DTMP + H2O => Phosphate + Thymidine  (cytosol)

50. Thymidine kinase (ATP:thymidine), EC 2.7.1.145, 2.7.1.21
   ATP + Thymidine => ADP + DTMP + H+  (cytosol)

51. Uridylate kinase (dUMP), EC 2.7.4.13, 2.7.4.4, 2.7.4.9
   ATP + DUMP <=> ADP + DUDP  (cytosol)
   Genes: URA6

52. Nucleoside-diphosphate kinase (ATP:dUDP), EC 2.7.4.6
   ATP + DUDP <=> ADP + DUTP  (cytosol)
   Genes: YNK1

53. Nucleoside-diphosphate kinase (ATP:dCDP), EC 2.7.4.6
   ATP + DCDP <=> ADP + DCTP  (cytosol)
   Genes: YNK1

54. Ribonucleoside-diphosphate reductase (CDP), EC 1.17.4.1
   CDP + Reduced thioredoxin => DCDP + H2O + Oxidized thioredoxin  (cytosol)
   Genes: ((RNR1 and RNR2) and TRX1) or ((RNR1 and RNR2) and TRX2)

55. Cytidylate kinase (dCMP), EC 2.7.4.13, 2.7.4.14, 2.7.4.25
   ATP + DCMP <=> ADP + DCDP  (cytosol)

56. Deoxyadenylate kinase, EC 2.7.4.11, 2.7.4.13, 2.7.4.3
   ATP + DAMP <=> ADP + DADP  (cytosol)

57. Nucleoside-diphosphate kinase (ATP:dADP), EC 2.7.4.6
   ATP + DADP <=> ADP + DATP  (cytosol)
   Genes: YNK1

58. GTP diphosphohydrolase, EC 3.6.1.5
   GTP + 2 H2O => GMP + 2 H+ + 2 Phosphate  (cytosol)
   Genes: YND1

59. Nucleoside diphosphatase  ADP, EC 3.1.3, 3.1.3.2, 3.6.1.15
   ADP + H2O => AMP + H+ + Phosphate  (cytosol)
   Genes: YND1

60. Nucleoside diphosphatase  GDP, EC 3.6.1.42, 3.6.1.5, 3.6.1.6
   GDP + H2O => GMP + H+ + Phosphate  (cytosol)
   Genes: YND1

61. Nucleoside diphosphatase  GDP   Golgi, EC 3.6.1.42, 3.6.1.5, 3.6.1.6
   GDP + H2O => GMP + H+ + Phosphate  (golgi apparatus)
   Genes: GDA1

62. Nucleoside diphosphatase  UDP, EC 3.1.3.2, 3.6.1.5, 3.6.1.6
   H2O + UDP => H+ + Phosphate + UMP  (cytosol)
   Genes: YND1

63. Nucleoside-diphosphate kinase (ATP:GDP), EC 2.7.4.6
   ATP + GDP <=> ADP + GTP  (cytosol)
   Genes: YNK1

64. Nucleoside-diphosphate kinase (ATP:UDP), EC 2.7.4.6
   ATP + UDP <=> ADP + UTP  (cytosol)
   Genes: YNK1

65. Ribonucleoside triphosphate reductase  UTP, EC 1.17.4.2
   Reduced thioredoxin + UTP => DUTP + H2O + Oxidized thioredoxin  (cytosol)
   Genes: TRX1 or TRX2

66. UTP diphosphohydrolase, EC 3.6.1.5
   2 H2O + UTP => 2 H+ + 2 Phosphate + UMP  (cytosol)
   Genes: YND1

67. Nicotinate-nucleotide adenylyltransferase, EC 2.7.7.1, 2.7.7.18
   ATP + H+ + Nicotinate D-ribonucleotide => Deamino-NAD+ + Diphosphate  (cytosol)
   Genes: NMA1

68. 5'-nucleotidase (dCMP), EC 3.1.3.5, 3.1.3.89
   DCMP + H2O => Deoxycytidine + Phosphate  (cytosol)

69. Deoxycytidine deaminase, EC 3.5.4.5
   Deoxycytidine + H2O + H+ => Deoxyuridine + Ammonium  (cytosol)
   Genes: CDD1

70. 5'-nucleotidase (CMP), EC 3.1.3.5, 3.1.3.91
   CMP + H2O => Cytidine + Phosphate  (cytosol)
   Genes: SDT1

71. Cytidine deaminase, EC 3.5.4.5
   Cytidine + H2O + H+ => Ammonium + Uridine  (cytosol)
   Genes: CDD1

72. Cytidine kinase (GTP), EC 2.7.1.213, 2.7.1.48
   Cytidine + GTP => CMP + GDP + H+  (cytosol)
   Genes: URK1

73. 5'-nucleotidase (dAMP), EC 3.1.3.5, 3.1.3.89
   DAMP + H2O => Deoxyadenosine + Phosphate  (cytosol)

74. Deoxyadenosine deaminase, EC 3.5.4.4
   Deoxyadenosine + H2O + H+ => Deoxyinosine + Ammonium  (cytosol)
   Genes: AAH1

75. 5'-nucleotidase (AMP), EC 3.1.3.5
   AMP + H2O => Adenosine + Phosphate  (cytosol)

76. Adenosine deaminase, EC 3.5.4.4
   Adenosine + H2O + H+ => Inosine + Ammonium  (cytosol)
   Genes: AAH1

77. Adenosine kinase, EC 2.7.1.20, 2.7.1.74
   Adenosine + ATP => ADP + AMP + H+  (cytosol)
   Genes: ADO1

78. Nucleoside-triphosphatase (GTP), EC 3.6.1.15, 3.6.1.5, 3.6.5.1
   GTP + H2O => GDP + H+ + Phosphate  (cytosol)

79. 3',5'-cyclic-nucleotide phosphodiesterase, EC 3.1.4.17, 3.1.4.35
   3',5'-Cyclic GMP + H2O => GMP + H+  (cytosol)
   Genes: PDE2

80. Ribonucleoside-diphosphate reductase (ADP), EC 1.17.4.1
   ADP + Reduced thioredoxin => DADP + H2O + Oxidized thioredoxin  (cytosol)
   Genes: ((RNR3 and RNR2) and TRX1) or ((RNR3 and RNR2) and TRX2) or ((RNR1 and RNR2) and TRX1) or ((RNR1 and RNR2) and TRX2)

81. Ribonucleoside diphosphate reductase  nuclear, EC 1.17.4.1
   ADP + Reduced thioredoxin => DADP + H2O + Oxidized thioredoxin  (nucleus)
   Genes: ((RNR4 and RNR3) and TRX1) or ((RNR4 and RNR3) and TRX2) or ((RNR1 and RNR4) and TRX1) or ((RNR1 and RNR4) and TRX2)

82. Ribonucleoside-diphosphate reductase (GDP), EC 1.17.4.1
   GDP + Reduced thioredoxin => DGDP + H2O + Oxidized thioredoxin  (cytosol)
   Genes: ((RNR1 and RNR2) and TRX1) or ((RNR1 and RNR2) and TRX2)

83. Deoxyguanylate kinase (dGMP:ATP), EC 2.7.4.12, 2.7.4.13, 2.7.4.8
   ATP + DGMP <=> ADP + DGDP  (cytosol)
   Genes: GUK1

84. Nucleoside diphosphatase  dGDP, EC 3.1.3.5, 3.6.1.6
   DGDP + H2O => DGMP + H+ + Phosphate  (cytosol)

85. 5'-nucleotidase (dGMP), EC 3.1.3.5, 3.1.3.89
   DGMP + H2O => Deoxyguanosine + Phosphate  (cytosol)

86. Nucleoside-diphosphate kinase (ATP:dGDP), EC 2.7.4.6
   ATP + DGDP <=> ADP + DGTP  (cytosol)
   Genes: YNK1

87. Nucleoside triphosphatase  dGTP, EC 3.6.1, 3.6.1.15
   DGTP + H2O => DGDP + H+ + Phosphate  (cytosol)

88. Ribonucleoside diphosphate reductase  GDP   nuclear, EC 1.17.4.1
   GDP + Reduced thioredoxin => DGDP + H2O + Oxidized thioredoxin  (nucleus)
   Genes: ((RNR1 and RNR4) and TRX1) or ((RNR1 and RNR4) and TRX2)

89. Ribonucleoside diphosphate reductase  CDP   nuclear, EC 1.17.4.1
   CDP + Reduced thioredoxin => DCDP + H2O + Oxidized thioredoxin  (nucleus)
   Genes: ((RNR1 and RNR4) and TRX1) or ((RNR1 and RNR4) and TRX2)

90. Ribonucleoside-diphosphate reductase (UDP), EC 1.17.4.1
   Reduced thioredoxin + UDP => DUDP + H2O + Oxidized thioredoxin  (cytosol)
   Genes: ((RNR1 and RNR2) and TRX1) or ((RNR1 and RNR2) and TRX2)

91. Ribonucleoside diphosphate reductase  UDP   nuclear, EC 1.17.4.1
   Reduced thioredoxin + UDP => DUDP + H2O + Oxidized thioredoxin  (nucleus)
   Genes: ((RNR1 and RNR4) and TRX1) or ((RNR1 and RNR4) and TRX2)

92. Uridylate kinase  dUMP   nuclear, EC 2.7.4.13, 2.7.4.4, 2.7.4.9
   ATP + DUMP <=> ADP + DUDP  (nucleus)
   Genes: URA6

93. Ribonucleoside triphosphate reductase  ATP, EC 1.17.4.2
   ATP + Reduced thioredoxin => DATP + H2O + Oxidized thioredoxin  (cytosol)
   Genes: TRX1 or TRX2

94. Ribonucleoside triphosphate reductase  GTP, EC 1.17.4.2
   GTP + Reduced thioredoxin => DGTP + H2O + Oxidized thioredoxin  (cytosol)
   Genes: TRX1 or TRX2

Subsystem: Nucleotide Salvage Pathway